Cardiolipin Biosynthesis CL(10:0/15:1(11Z)/22:0/23:1(11Z)) (PW005011)

Organism: Saccharomyces cerevisiae S288C
Source: YMDB

Proteins:
Probable 1-acyl-sn-glycerol-3-phosphate acyltransferase (SLC1, YDL052C, P33333); Glycerol-3-phosphate O-acyltransferase 1 (GPT1, YBL011W, P32784); Glycerol-3-phosphate O-acyltransferase 2 (GPT2, YKR067W, P36148); Lysophospholipid acyltransferase (ALE1, YOR175C, Q08548); CDP-diacylglycerol--glycerol-3-phosphate 3-phosphatidyltransferase (PGS1, YCL004W, P25578); Phosphatidate cytidylyltransferase (CDS1, YBR029C, P38221); Cardiolipin synthase (CRD1, YDL142C, Q07560); Lipase 5 (TGL5, YOR081C, Q12043); Lipase 4 (TGL4, YKR089C, P36165); Phosphatidylglycerophosphatase GEP4, mitochondrial (GEP4, YHR100C, P38812); Taz1p (N1NWI7); Cld1p (N1P9W4); Mitochondrial distribution and morphology protein 35 (MDM35, YKL053C-A, O60200); Mitochondrial distribution and morphology protein 10 (MDM10, YAL010C, P18409); Maintenance of mitochondrial morphology protein 1 (MMM1, YLL006W, P41800); Mitochondrial distribution and morphology protein 34 (MDM34, YGL219C, P53083); Phosphatidate cytidylyltransferase, mitochondrial (TAM41, YGR046W, P53230); Protein UPS1, mitochondrial (UPS1, YLR193C, Q05776); Lysophosphatidic acid:oleoyl-CoA acyltransferase 1 (LOA1, YPR139C, Q06508); Mitochondrial distribution and morphology protein 12 (MDM12, YOL009C, Q92328)

Metabolites:
Coenzyme A; Glycerol 3-phosphate; Pyrophosphate; LPA(16:0/0:0); Cytidine triphosphate; Palmityl-CoA; Dihydroxyacetone phosphate; Cytidine monophosphate; NADPH; NADP; hexadec-2-enoyl-CoA; palmitoyl-CoA; hydron; water; phosphate; PA(16:0/16:1(9Z)); CL(10:0/15:1(11Z)/22:0/23:1(11Z)); 1-MLCL(0:0/16:0/16:0/16:0); 2-MLCL(16:0/16:0/16:0/0:0); CDP-DG(10:0/15:1(11Z)); CDP-DG(22:0/23:1(11Z)); PA(10:0/15:1(11Z)); PGP(16:0/16:0); PG(16:0/16:0); Glycerone phosphate

Reactions of these enzymes among the pathway's metabolites:
1. PA(10:0/15:1(11Z)) + Hydrogen Ion + Cytidine triphosphate => Pyrophosphate + CDP-DG(10:0/15:1(11Z)); enzyme: Phosphatidate cytidylyltransferase (CDS1), Phosphatidate cytidylyltransferase, mitochondrial (TAM41)
2. CDP-DG(10:0/15:1(11Z)) + Glycerol 3-phosphate => PGP(16:0/16:0) + Hydrogen Ion + Cytidine monophosphate; enzyme: CDP-diacylglycerol--glycerol-3-phosphate 3-phosphatidyltransferase (PGS1)
3. PGP(16:0/16:0) + water => phosphate + PG(16:0/16:0); enzyme: Phosphatidylglycerophosphatase GEP4, mitochondrial (GEP4)
4. PG(16:0/16:0) + CDP-DG(22:0/23:1(11Z)) => Cytidine monophosphate + Hydrogen Ion + CL(10:0/15:1(11Z)/22:0/23:1(11Z)); enzyme: Cardiolipin synthase (CRD1)
5. CL(10:0/15:1(11Z)/22:0/23:1(11Z)) => 1-MLCL(0:0/16:0/16:0/16:0); enzyme: Cld1p (N1P9W4)
6. 2-MLCL(16:0/16:0/16:0/0:0) => CL(10:0/15:1(11Z)/22:0/23:1(11Z)); enzyme: Taz1p (N1NWI7)